One subsystem of Path2Models BMID000000140737, a genome-scale metabolic model of Prosthecochloris vibrioformis (strain DSM 265): 2 reactions and 3 genes.
The model assigns no subsystems; reactions are grouped by the KEGG pathway of their KEGG reaction, so a group may be only a fragment of its pathway. Arrows are two-way because the pipeline did not curate directions.

- 2-oxoglutarate + L-phenylalanine <-> keto-phenylpyruvate + L-glutamate in the intracellular. L-Phenylalanine:2-oxoglutarate aminotransferase (EC 2.6.1.1, 2.6.1.24, 2.6.1.42, 2.6.1.5, 2.6.1.57, 2.6.1.58, 2.6.1.60, 2.6.1.7, 2.6.1.9), encoded by Cvib_0754 or Cvib_0768 or MetaCyc_GHNQ_863_MONOMER. KEGG R00694.
- pyruvate + L-phenylalanine <-> keto-phenylpyruvate + L-alanine zwitterion in the intracellular. L-phenylalanine:pyruvate aminotransferase (EC 2.6.1.58), encoded by Cvib_0754 or Cvib_0768. KEGG R00692.

Subsystem: Tropane, piperidine and pyridine alkaloid biosynthesis